One subsystem of B_longum_NCC2705 (cumbof/muODE), a genome-scale metabolic model of an organism or community that the file does not name: 8 reactions and 3 genes.

reaction | equation | compartment | EC | gene rule | PMID
ATP:NAD+ 2'-phosphotransferase | ATP + NAD → H+ + ADP + NADP | cytosol | 2.7.1.23 | NC_004307_2_738 | -
NADPH:NAD+ oxidoreductase (B-specific) | NAD + NADPH ⇌ NADP + NADH | cytosol | 7.1.1.1 | NC_004307_2_542 and NC_004307_2_544 | -
NAD(P) transhydrogenase (periplasm) | NADP [cytosol] + NADH [cytosol] + 2 H+ [extracellular space] → 2 H+ [cytosol] + NAD [cytosol] + NADPH [cytosol] | several | 7.1.1.1 | NC_004307_2_542 and NC_004307_2_544 | -
NAD kinase (GTP) | NAD + GTP → H+ + NADP + GDP | cytosol | 2.7.1.23 | NC_004307_2_738 | -
NAD kinase (dATP) | NAD + dATP → H+ + NADP + dADP | cytosol | 2.7.1.23 | NC_004307_2_738 | -
NAD kinase (dGTP) | NAD + dGTP → H+ + NADP + dGDP | cytosol | 2.7.1.23 | NC_004307_2_738 | -
NAD kinase (dCTP) | NAD + dCTP → H+ + NADP + dCDP | cytosol | 2.7.1.23 | NC_004307_2_738 | -
NAD kinase (dTTP) | NAD + TTP → H+ + NADP + dTDP | cytosol | 2.7.1.23 | NC_004307_2_738 | -

Genes: NC_004307_2_738, NC_004307_2_542, NC_004307_2_544

Subsystem: NAD phosphorylation and transhydrogenation